Transport, Inner Membrane in an organism or community that the file does not name (part 3 of 3)
Subsystem of P1_G9 (Mvgnu/glyclact), a genome-scale metabolic model of an organism or community that the file does not name. It holds 391 reactions and 340 genes.
The model file names no subsystems; reactions are grouped by the subsystem or pathway that their identifiers have in BiGG, VMH, KEGG or MetaCyc, so a group may be only a fragment of its pathway.

258. Phosphatidylglycerophosphate transport via ABC system (n-C14:1, periplasm) (PGP141abcpp)
   ATP [cytosol] + H2O [cytosol] + Phosphatidylglycerophosphate (ditetradec-7-enoyl, n-C14:1) [cytosol] -> ADP [cytosol] + H+ [cytosol] + Phosphatidylglycerophosphate (ditetradec-7-enoyl, n-C14:1) [periplasm] + Phosphate [cytosol]
   Genes: IAELPNJJ_00542 or IAELPNJJ_01077

259. Phosphatidylglycerophosphate transport via ABC system (n-C16:0, periplasm) (PGP160abcpp)
   ATP [cytosol] + H2O [cytosol] + Phosphatidylglycerophosphate (dihexadecanoyl, n-C16:0) [cytosol] -> ADP [cytosol] + H+ [cytosol] + Phosphatidylglycerophosphate (dihexadecanoyl, n-C16:0) [periplasm] + Phosphate [cytosol]
   Genes: IAELPNJJ_00542 or IAELPNJJ_01077

260. Phosphatidylglycerophosphate transport via ABC system (n-C16:1, periplasm) (PGP161abcpp)
   ATP [cytosol] + H2O [cytosol] + Phosphatidylglycerophosphate (dihexadec-9-enoyl, n-C16:1) [cytosol] -> ADP [cytosol] + H+ [cytosol] + Phosphatidylglycerophosphate (dihexadec-9-enoyl, n-C16:1) [periplasm] + Phosphate [cytosol]
   Genes: IAELPNJJ_00542 or IAELPNJJ_01077

261. Phosphatidylglycerophosphate transport via ABC system (n-C18:0, periplasm) (PGP180abcpp)
   ATP [cytosol] + H2O [cytosol] + Phosphatidylglycerophosphate (dioctadecanoyl, n-C18:0) [cytosol] -> ADP [cytosol] + H+ [cytosol] + Phosphatidylglycerophosphate (dioctadecanoyl, n-C18:0) [periplasm] + Phosphate [cytosol]
   Genes: IAELPNJJ_00542 or IAELPNJJ_01077

262. Phosphatidylglycerophosphate transport via ABC system (n-C18:1, periplasm) (PGP181abcpp)
   ATP [cytosol] + H2O [cytosol] + Phosphatidylglycerophosphate (dioctadec-11-enoyl, n-C18:1) [cytosol] -> ADP [cytosol] + H+ [cytosol] + Phosphatidylglycerophosphate (dioctadec-11-enoyl, n-C18:1) [periplasm] + Phosphate [cytosol]
   Genes: IAELPNJJ_00542 or IAELPNJJ_01077

263. Pantothenate sodium symporter (periplasm) (PNTOt4pp)
   Sodium [periplasm] + (R)-Pantothenate [periplasm] -> Sodium [cytosol] + (R)-Pantothenate [cytosol]
   Genes: IAELPNJJ_02446

264. Propanal transport via channel (periplasm) (PPALtpp)
   Propanal [cytosol] <-> Propanal [periplasm]

265. Na+/Propionate symporter (periplasm) (PPAt4pp)
   Sodium [periplasm] + Propionate (n-C3:0) [periplasm] -> Sodium [cytosol] + Propionate (n-C3:0) [cytosol]
   Genes: IAELPNJJ_00445

266. Propanol transport in via proton symport (periplasm) (PPOHt2pp)
   H+ [periplasm] + 1-Propanol [periplasm] -> H+ [cytosol] + 1-Propanol [cytosol]

267. 3-phenylpropionate transport via proton symport, reversible (periplasm) (PPPNt2rpp)
   H+ [periplasm] + Phenylpropanoate [periplasm] -> H+ [cytosol] + Phenylpropanoate [cytosol]
   Genes: IAELPNJJ_03687

268. Pyrrolo quinoline quinone transport inner membrane (PQQH2tpp)
   Reduced pyrroloquinoline-quinone [cytosol] <-> Reduced pyrroloquinoline-quinone [periplasm]

269. Pyrrolo quinoline quinone transport inner membrane (PQQtpp)
   Pyrroloquinoline-quinone [cytosol] <-> Pyrroloquinoline-quinone [periplasm]

270. L-Prolinylglycine (Pro-Gly) transport via ABC system (periplasm) (PROGLYabcpp)
   ATP [cytosol] + H2O [cytosol] + L-Prolinylglycine [periplasm] -> ADP [cytosol] + H+ [cytosol] + Phosphate [cytosol] + L-Prolinylglycine [cytosol]
   Genes: (IAELPNJJ_02165 and IAELPNJJ_02167 and IAELPNJJ_02168) or (IAELPNJJ_01081 and IAELPNJJ_02165 and IAELPNJJ_02167 and IAELPNJJ_02168) or (IAELPNJJ_01598 and IAELPNJJ_01600 and IAELPNJJ_01601 and IAELPNJJ_02165) or (IAELPNJJ_01598 and IAELPNJJ_01599 and IAELPNJJ_01600 and IAELPNJJ_01601 and IAELPNJJ_01602)

271. L-proline transport via ABC system (periplasm) (PROabcpp)
   ATP [cytosol] + H2O [cytosol] + L-Proline [periplasm] -> ADP [cytosol] + H+ [cytosol] + Phosphate [cytosol] + L-Proline [cytosol]
   Genes: IAELPNJJ_04339 or (IAELPNJJ_04337 and IAELPNJJ_04338 and IAELPNJJ_04339) or (IAELPNJJ_02432 and IAELPNJJ_02433 and IAELPNJJ_02434 and IAELPNJJ_02435)

272. L-proline reversible transport via proton symport (periplasm) (PROt2rpp)
   H+ [periplasm] + L-Proline [periplasm] -> H+ [cytosol] + L-Proline [cytosol]
   Genes: IAELPNJJ_00066 or IAELPNJJ_01137 or IAELPNJJ_03519 or IAELPNJJ_04213

273. Na+/Proline-L symporter (periplasm) (PROt4pp)
   Sodium [periplasm] + L-Proline [periplasm] -> Sodium [cytosol] + L-Proline [cytosol]
   Genes: IAELPNJJ_00445

274. Pseudouridine transport via permease (PSURItpp)
   Pseudouridine [periplasm] -> Pseudouridine [cytosol]
   Genes: IAELPNJJ_01986

275. Putrescine transport via ABC system (periplasm) (PTRCabcpp), EC 3.6.3.31
   ATP [cytosol] + H2O [cytosol] + Putrescine [periplasm] -> ADP [cytosol] + H+ [cytosol] + Phosphate [cytosol] + Putrescine [cytosol]
   Genes: IAELPNJJ_00214 or IAELPNJJ_00585 or (IAELPNJJ_02272 and IAELPNJJ_02273) or (IAELPNJJ_02272 and IAELPNJJ_02273 and IAELPNJJ_02275) or (IAELPNJJ_02272 and IAELPNJJ_02274 and IAELPNJJ_02275) or (IAELPNJJ_00317 and IAELPNJJ_00318 and IAELPNJJ_00329 and IAELPNJJ_00330) or (IAELPNJJ_00583 and IAELPNJJ_00584 and IAELPNJJ_00585 and IAELPNJJ_00586) or (IAELPNJJ_02272 and IAELPNJJ_02273 and IAELPNJJ_02274 and IAELPNJJ_02275)

276. Putrescine/ornithine antiporter (periplasm) (PTRCORNt7pp)
   Ornithine [cytosol] + Putrescine [periplasm] <-> Ornithine [periplasm] + Putrescine [cytosol]
   Genes: IAELPNJJ_00827

277. Arginine/ornithine antiporter (periplasm) (ARGORNt7pp)
   L-Arginine [periplasm] + Ornithine [cytosol] <-> L-Arginine [cytosol] + Ornithine [periplasm]
   Genes: IAELPNJJ_02406

278. Arginine/agmatine antiport (periplasm) (ARGAGMt7pp)
   Agmatine [cytosol] + L-Arginine [periplasm] <-> Agmatine [periplasm] + L-Arginine [cytosol]
   Genes: IAELPNJJ_04207

279. L-arginine transport out via proton antiport (cytoplasm to periplasm) (ARGt3pp)
   L-Arginine [cytosol] + H+ [periplasm] -> L-Arginine [periplasm] + H+ [cytosol]
   Genes: IAELPNJJ_03837

280. L-arginine transport via ABC system (periplasm) (ARGabcpp), EC 3.6.3.21
   L-Arginine [periplasm] + ATP [cytosol] + H2O [cytosol] -> ADP [cytosol] + L-Arginine [cytosol] + H+ [cytosol] + Phosphate [cytosol]
   Genes: IAELPNJJ_02300 or (IAELPNJJ_01843 and IAELPNJJ_01845 and IAELPNJJ_01846 and IAELPNJJ_01847) or (IAELPNJJ_02432 and IAELPNJJ_02433 and IAELPNJJ_02434 and IAELPNJJ_02435) or (IAELPNJJ_02048 and IAELPNJJ_02049 and IAELPNJJ_02050 and IAELPNJJ_02051 and IAELPNJJ_02052)

281. Ornithine transport via ABC system (periplasm) (ORNabcpp), EC 3.6.3.21
   ATP [cytosol] + H2O [cytosol] + Ornithine [periplasm] -> ADP [cytosol] + H+ [cytosol] + Ornithine [cytosol] + Phosphate [cytosol]
   Genes: IAELPNJJ_02300 or (IAELPNJJ_01843 and IAELPNJJ_01845 and IAELPNJJ_01846 and IAELPNJJ_01847)

282. Putrescine transport in via proton symport (PTRCt2pp)
   H+ [periplasm] + Putrescine [periplasm] -> H+ [cytosol] + Putrescine [cytosol]
   Genes: IAELPNJJ_00025 or IAELPNJJ_00827 or IAELPNJJ_01212 or IAELPNJJ_02749

283. Pyridoxamine import (PYDAMtpp)
   Pyridoxamine [periplasm] -> Pyridoxamine [cytosol]

284. Pyridoxine import (PYDXNtpp)
   Pyridoxine [periplasm] -> Pyridoxine [cytosol]

285. Pyridoxal import (PYDXtpp)
   Pyridoxal [periplasm] -> Pyridoxal [cytosol]

286. Pyruvate transport via sodium symport (PYRt4pp)
   Sodium [periplasm] + Pyruvate [periplasm] -> Sodium [cytosol] + Pyruvate [cytosol]

287. P methyltoluene passive diffusion (P_XYLtpp)
   P-methyltoluene [periplasm] -> P-methyltoluene [cytosol]

288. Quinate transport (periplasm) (QUIN2tpp)
   Quinate [periplasm] <-> Quinate [cytosol]

289. R 3 Hydroxy acid transport diffusion C101   periplasm (RHA101tpp)
   3 Hydroxy 4Z decenic acid [periplasm] <-> 3 Hydroxy 4Z decenic acid [cytosol]

290. D-ribose transport via ABC system (periplasm) (RIBabcpp), EC 3.6.3.17
   ATP [cytosol] + H2O [cytosol] + D-Ribose [periplasm] -> ADP [cytosol] + H+ [cytosol] + Phosphate [cytosol] + D-Ribose [cytosol]
   Genes: IAELPNJJ_03914 or (IAELPNJJ_03219 and IAELPNJJ_03220) or (IAELPNJJ_03681 and IAELPNJJ_04039) or (IAELPNJJ_00938 and IAELPNJJ_03682 and IAELPNJJ_04235) or (IAELPNJJ_03218 and IAELPNJJ_03219 and IAELPNJJ_03221) or (IAELPNJJ_01368 and IAELPNJJ_01369 and IAELPNJJ_01370 and IAELPNJJ_01371) or (IAELPNJJ_03218 and IAELPNJJ_03219 and IAELPNJJ_03220 and IAELPNJJ_03221)

291. L-rhamnose transport via proton symport (periplasm) (RMNtpp)
   H+ [periplasm] + L-Rhamnose [periplasm] -> H+ [cytosol] + L-Rhamnose [cytosol]
   Genes: IAELPNJJ_04128

292. Salmochelin S4 transport via ABC system periplasm (SALCHS4abcpp)
   ATP [cytosol] + H2O [cytosol] + Salmochelin-S4 [cytosol] -> ADP [cytosol] + H+ [cytosol] + Phosphate [cytosol] + Salmochelin-S4 [periplasm]
   Genes: IAELPNJJ_04410

293. Shikimate transport in via proton symport (periplasm) (SKMt2pp)
   H+ [periplasm] + Shikimate [periplasm] -> H+ [cytosol] + Shikimate [cytosol]
   Genes: IAELPNJJ_00364 or IAELPNJJ_02376

294. Sulfite transport via ABC system (periplasm) (SO3abcpp)
   ATP [cytosol] + H2O [cytosol] + Sulfite [periplasm] -> ADP [cytosol] + H+ [cytosol] + Phosphate [cytosol] + Sulfite [cytosol]
   Genes: IAELPNJJ_01172

295. Sulfate transport via sodium symport (SO4t4pp_1)
   Sodium [periplasm] + Sulfate [periplasm] -> Sodium [cytosol] + Sulfate [cytosol]
   Genes: IAELPNJJ_01861

296. Sulfoacetate transport via ABC system (periplasm) (SULFACabcpp)
   ATP [cytosol] + H2O [cytosol] + Sulfoacetate [periplasm] -> ADP [cytosol] + H+ [cytosol] + Phosphate [cytosol] + Sulfoacetate [cytosol]
   Genes: IAELPNJJ_00519 or (IAELPNJJ_00519 and IAELPNJJ_00521) or (IAELPNJJ_00519 and IAELPNJJ_00522) or (IAELPNJJ_00519 and IAELPNJJ_00521 and IAELPNJJ_00522)

297. D-tartrate transport via proton symport (3 H) (periplasm) (TARTt2_3pp)
   3 H+ [periplasm] + D-tartrate [periplasm] -> 3 H+ [cytosol] + D-tartrate [cytosol]
   Genes: IAELPNJJ_04198

298. Taurine transport via ABC system (periplasm) (TAURabcpp), EC 3.6.3.36
   ATP [cytosol] + H2O [cytosol] + Taurine [periplasm] -> ADP [cytosol] + H+ [cytosol] + Phosphate [cytosol] + Taurine [cytosol]
   Genes: IAELPNJJ_01168 and IAELPNJJ_01169 and IAELPNJJ_01170

299. Thiocyanate transport via diffusion  periplasm to periplasm (TCYNTtpp)
   Thiocyanate [periplasm] <-> Thiocyanate [cytosol]
   Genes: none (spontaneous)

300. Thymidine transport in via proton symport (periplasm) (THMDt2pp)
   H+ [periplasm] + Thymidine [periplasm] -> H+ [cytosol] + Thymidine [cytosol]
   Genes: IAELPNJJ_01779 or IAELPNJJ_03879

301. Thiamine transport via ABC system (periplasm) (THMabcpp)
   ATP [cytosol] + H2O [cytosol] + Thiamin [periplasm] -> ADP [cytosol] + H+ [cytosol] + Phosphate [cytosol] + Thiamin [cytosol]
   Genes: (IAELPNJJ_03458 and IAELPNJJ_03459) or (IAELPNJJ_03458 and IAELPNJJ_03459 and IAELPNJJ_03460)

302. Thymine transport out via proton antiport (periplasm) (THYMt3pp)
   H+ [periplasm] + Thymine [cytosol] -> H+ [cytosol] + Thymine [periplasm]

303. Trinitrotoluene transport via diffusion  periplasm to cytosol  irreversible (TNTtpp)
   2 4 6 Trinitrotoluene [periplasm] -> 2 4 6 Trinitrotoluene [cytosol]

304. Tetracycline transport (TTRCYCt2pp)
   H+ [periplasm] + Tetracycline [periplasm] -> H+ [cytosol] + Tetracycline [cytosol]

305. Uric acid transporter (URATEtpp)
   H+ [periplasm] + Urate [periplasm] -> H+ [cytosol] + Urate [cytosol]

306. Urea transport via facilitate diffusion (periplasm) (UREAtpp)
   Urea [periplasm] <-> Urea [cytosol]
   Genes: IAELPNJJ_04105

307. Uridine transport in via proton symport (periplasm) (URIt2pp)
   H+ [periplasm] + Uridine [periplasm] -> H+ [cytosol] + Uridine [cytosol]
   Genes: IAELPNJJ_01779 or IAELPNJJ_03879

308. Vanillateproton symport transport (VANKpp)
   H+ [periplasm] + Vanillate [periplasm] -> H+ [cytosol] + Vanillate [cytosol]
   Genes: IAELPNJJ_04336

309. Vanillinproton symport transport (VNLNpp)
   H+ [periplasm] + Vanillin [periplasm] -> H+ [cytosol] + Vanillin [cytosol]
   Genes: IAELPNJJ_04336

310. Xanthine transport in via proton symport (periplasm) (XANt2pp)
   H+ [periplasm] + Xanthine [periplasm] -> H+ [cytosol] + Xanthine [cytosol]
   Genes: IAELPNJJ_01498

311. Xanthine reversible transport (periplasm) (XANtpp)
   Xanthine [periplasm] <-> Xanthine [cytosol]

312. Xanthosine transport via proton symport (periplasm) (XTSNt2rpp)
   H+ [periplasm] + Xanthosine [periplasm] -> H+ [cytosol] + Xanthosine [cytosol]
   Genes: IAELPNJJ_00959

313. L-xylulose transport in via proton symport (periplasm) (XYLUt2pp)
   H+ [periplasm] + L-Xylulose [periplasm] -> H+ [cytosol] + L-Xylulose [cytosol]

314. D-xylose transport via ABC system (periplasm) (XYLabcpp)
   ATP [cytosol] + H2O [cytosol] + D-Xylose [periplasm] -> ADP [cytosol] + H+ [cytosol] + Phosphate [cytosol] + D-Xylose [cytosol]
   Genes: IAELPNJJ_00940

315. D-xylose transport in via proton symport (periplasm) (XYLt2pp)
   H+ [periplasm] + D-Xylose [periplasm] -> H+ [cytosol] + D-Xylose [cytosol]
   Genes: IAELPNJJ_03689 or IAELPNJJ_04302

316. 4-hydroxybenzoate transport out via antiporter (4HBZt3pp)
   4-Hydroxybenzoate [cytosol] + H+ [periplasm] -> 4-Hydroxybenzoate [periplasm] + H+ [cytosol]
   Genes: IAELPNJJ_02463 and IAELPNJJ_02464

317. UHBZ1t LPAREN pp RPAREN (UHBZ1t_pp)
   4-Hydroxybenzoate [periplasm] + H+ [periplasm] -> 4-Hydroxybenzoate [cytosol] + H+ [cytosol]
   Genes: IAELPNJJ_01546

318. Autoinducer-2 ABC transporter (AI2abcpp)
   ATP [cytosol] + H2O [cytosol] + (2R,4S)-2-methyl-2,3,3,4-tetrahydroxytetrahydrofuran [periplasm] -> ADP [cytosol] + H+ [cytosol] + (2R,4S)-2-methyl-2,3,3,4-tetrahydroxytetrahydrofuran [cytosol] + Phosphate [cytosol]
   Genes: IAELPNJJ_04490 and IAELPNJJ_04491 and IAELPNJJ_04492 and IAELPNJJ_04493

319. Quorum signal AI-2 exporter (AI2tpp)
   (2R,4S)-2-methyl-2,3,3,4-tetrahydroxytetrahydrofuran [cytosol] -> (2R,4S)-2-methyl-2,3,3,4-tetrahydroxytetrahydrofuran [periplasm]
   Genes: IAELPNJJ_02402

320. L-alanine transport via ABC system (periplasm) (ALAabcpp)
   L-Alanine [periplasm] + ATP [cytosol] + H2O [cytosol] -> ADP [cytosol] + L-Alanine [cytosol] + H+ [cytosol] + Phosphate [cytosol]
   Genes: (IAELPNJJ_01672 and IAELPNJJ_01676 and IAELPNJJ_01677 and IAELPNJJ_01678) or (IAELPNJJ_01672 and IAELPNJJ_01675 and IAELPNJJ_01676 and IAELPNJJ_01677 and IAELPNJJ_01678)

321. L-alanine export via facilited diffusion (ALAtpp)
   L-Alanine [cytosol] -> L-Alanine [periplasm]
   Genes: IAELPNJJ_04347

322. L-alanine transport in via proton symport (periplasm) (ALAt2pp)
   L-Alanine [periplasm] + H+ [periplasm] -> L-Alanine [cytosol] + H+ [cytosol]
   Genes: IAELPNJJ_03248 or IAELPNJJ_04573

323. L-alanine transport in via sodium symport (periplasm) (ALAt4pp)
   L-Alanine [periplasm] + Sodium [periplasm] -> L-Alanine [cytosol] + Sodium [cytosol]
   Genes: IAELPNJJ_03522

324. L-arabinose transport via ABC system (periplasm) (ARBabcpp), EC 3.6.3.17
   L-Arabinose [periplasm] + ATP [cytosol] + H2O [cytosol] -> ADP [cytosol] + L-Arabinose [cytosol] + H+ [cytosol] + Phosphate [cytosol]
   Genes: (IAELPNJJ_00940 and IAELPNJJ_02884 and IAELPNJJ_02886) or (IAELPNJJ_02884 and IAELPNJJ_02885 and IAELPNJJ_02886)

325. L-arabinose transport via proton antiport (periplasm) (ARBt3ipp)
   L-Arabinose [cytosol] + H+ [periplasm] -> L-Arabinose [periplasm] + H+ [cytosol]
   Genes: IAELPNJJ_02356 or IAELPNJJ_04652

326. Lysine/Cadaverine antiporter (periplasm) (CADVtpp)
   1,5-Diaminopentane [cytosol] + H+ [periplasm] + L-Lysine [periplasm] -> 1,5-Diaminopentane [periplasm] + H+ [cytosol] + L-Lysine [cytosol]

327. L-lysine transport out via proton antiport (cytoplasm to periplasm) (LYSt3pp)
   H+ [periplasm] + L-Lysine [cytosol] -> H+ [cytosol] + L-Lysine [periplasm]
   Genes: IAELPNJJ_02064 or IAELPNJJ_03837

328. L-lysine transport via ABC system (periplasm) (LYSabcpp), EC 3.6.3.21
   ATP [cytosol] + H2O [cytosol] + L-Lysine [periplasm] -> ADP [cytosol] + H+ [cytosol] + L-Lysine [cytosol] + Phosphate [cytosol]
   Genes: IAELPNJJ_02300 or (IAELPNJJ_01843 and IAELPNJJ_01845 and IAELPNJJ_01846 and IAELPNJJ_01847)

329. L-lysine transport in via proton symport (periplasm) (LYSt2pp)
   H+ [periplasm] + L-Lysine [periplasm] -> H+ [cytosol] + L-Lysine [cytosol]
   Genes: IAELPNJJ_01991

330. Choline transport via ABC system (periplasm) (CHLabcpp)
   ATP [cytosol] + Choline [periplasm] + H2O [cytosol] -> ADP [cytosol] + Choline [cytosol] + H+ [cytosol] + Phosphate [cytosol]
   Genes: IAELPNJJ_02022 or (IAELPNJJ_02023 and IAELPNJJ_02024 and IAELPNJJ_02025) or (IAELPNJJ_02022 and IAELPNJJ_02023 and IAELPNJJ_02024 and IAELPNJJ_02025)

331. Choline transport via proton antiport (periplasm) (CHLt3pp)
   Choline [cytosol] + H+ [periplasm] -> Choline [periplasm] + H+ [cytosol]
   Genes: IAELPNJJ_03305

332. Choline transport via proton symport (periplasm) (CHLt2pp)
   Choline [periplasm] + H+ [periplasm] -> Choline [cytosol] + H+ [cytosol]
   Genes: IAELPNJJ_03021

333. D-carnitine transport via ABC system (periplasm) (CRNDabcpp)
   ATP [cytosol] + D-Carnitine [periplasm] + H2O [cytosol] -> ADP [cytosol] + D-Carnitine [cytosol] + H+ [cytosol] + Phosphate [cytosol]
   Genes: IAELPNJJ_04339 or (IAELPNJJ_04337 and IAELPNJJ_04338 and IAELPNJJ_04339)

334. L-carnitine/D-carnitine antiporter (periplasm) (CRNt8pp)
   D-Carnitine [cytosol] + L-Carnitine [periplasm] -> D-Carnitine [periplasm] + L-Carnitine [cytosol]
   Genes: IAELPNJJ_03487

335. D-carnitine outward transport (H+ antiport) (CRNDt2rpp)
   D-Carnitine [periplasm] + H+ [periplasm] -> D-Carnitine [cytosol] + H+ [cytosol]
   Genes: IAELPNJJ_03519 or IAELPNJJ_04213

336. L-cysteine export via ABC system (cytoplasm to periplasm) (CYSabc2pp), EC 3.6.3.21
   ATP [cytosol] + L-Cysteine [cytosol] + H2O [cytosol] -> ADP [cytosol] + L-Cysteine [periplasm] + H+ [cytosol] + Phosphate [cytosol]
   Genes: IAELPNJJ_00574 or (IAELPNJJ_00573 and IAELPNJJ_00574)

337. L-cysteine uptake via ABC system (periplasm) (CYSabcpp), EC 3.6.3.21
   ATP [cytosol] + L-Cysteine [periplasm] + H2O [cytosol] -> ADP [cytosol] + L-Cysteine [cytosol] + H+ [cytosol] + Phosphate [cytosol]
   Genes: (IAELPNJJ_00027 and IAELPNJJ_02299 and IAELPNJJ_02300) or (IAELPNJJ_02850 and IAELPNJJ_02852 and IAELPNJJ_02853)

338. L-cysteine export via facilitated transport (CYStpp)
   L-Cysteine [cytosol] -> L-Cysteine [periplasm]
   Genes: IAELPNJJ_02261 or IAELPNJJ_02361 or IAELPNJJ_03251

339. D-arabinose transport via ABC system (periplasm) (DARBabcpp)
   D Arabinose [periplasm] + ATP [cytosol] + H2O [cytosol] -> ADP [cytosol] + D Arabinose [cytosol] + H+ [cytosol] + Phosphate [cytosol]
   Genes: IAELPNJJ_02884 and IAELPNJJ_02885 and IAELPNJJ_02886

340. D-arabinose transport via proton antiport (periplasm) (DARBt3ipp)
   D Arabinose [cytosol] + H+ [periplasm] -> D Arabinose [periplasm] + H+ [cytosol]
   Genes: IAELPNJJ_02356

341. Formate transport via proton symport (uptake only, periplasm) (FORt2pp)
   Formate [periplasm] + H+ [periplasm] -> Formate [cytosol] + H+ [cytosol]
   Genes: IAELPNJJ_00552

342. Formate transport via diffusion (cytoplasm to periplasm) (FORtppi)
   Formate [cytosol] -> Formate [periplasm]
   Genes: IAELPNJJ_00552

343. Oxalate:Formate antiporter (periplasm) (OXFOt4pp)
   Formate [cytosol] + Oxalate [periplasm] <-> Formate [periplasm] + Oxalate [cytosol]
   Genes: IAELPNJJ_01594

344. Glycine betaine transport via ABC system (periplasm) (GLYBabcpp)
   ATP [cytosol] + Glycine betaine [periplasm] + H2O [cytosol] -> ADP [cytosol] + Glycine betaine [cytosol] + H+ [cytosol] + Phosphate [cytosol]
   Genes: IAELPNJJ_02022 or (IAELPNJJ_02023 and IAELPNJJ_02024 and IAELPNJJ_02025) or (IAELPNJJ_04337 and IAELPNJJ_04338 and IAELPNJJ_04339) or (IAELPNJJ_02022 and IAELPNJJ_02023 and IAELPNJJ_02024 and IAELPNJJ_02025)

345. Glycine betaine transport via proton antiport (periplasm) (GLYBt3pp)
   Glycine betaine [cytosol] + H+ [periplasm] -> Glycine betaine [periplasm] + H+ [cytosol]
   Genes: IAELPNJJ_03305

346. Glycine betaine transport via proton symport (periplasm) (GLYBt2pp)
   Glycine betaine [periplasm] + H+ [periplasm] -> Glycine betaine [cytosol] + H+ [cytosol]
   Genes: IAELPNJJ_00066 or IAELPNJJ_03021 or IAELPNJJ_04213

347. Glycine transport in via proton symport (periplasm) (GLYt2pp)
   Glycine [periplasm] + H+ [periplasm] -> Glycine [cytosol] + H+ [cytosol]
   Genes: IAELPNJJ_03021 or IAELPNJJ_03248 or IAELPNJJ_04573

348. Glycine transport via facillitated diffusion (GLYtpp)
   Glycine [cytosol] <-> Glycine [periplasm]
   Genes: IAELPNJJ_04105

349. Glycine transport in via sodium symport (periplasm) (GLYt4pp)
   Glycine [periplasm] + Sodium [periplasm] -> Glycine [cytosol] + Sodium [cytosol]
   Genes: IAELPNJJ_03522

350. Guanosine transport in via proton symport (periplasm) (GSNt2pp)
   Guanosine [periplasm] + H+ [periplasm] -> Guanosine [cytosol] + H+ [cytosol]
   Genes: IAELPNJJ_03879

351. Guanosine transport out via proton antiport (periplasm) (GSNt3pp)
   Guanosine [cytosol] + H+ [periplasm] -> Guanosine [periplasm] + H+ [cytosol]
   Genes: IAELPNJJ_01449

352. Glutathione export via ABC system (cytoplasm to periplasm) (GTHRDabc2pp)
   ATP [cytosol] + Reduced glutathione [cytosol] + H2O [cytosol] -> ADP [cytosol] + Reduced glutathione [periplasm] + H+ [cytosol] + Phosphate [cytosol]
   Genes: IAELPNJJ_00574 or IAELPNJJ_01076 or (IAELPNJJ_00573 and IAELPNJJ_00574)

353. Reduced glutathione via ABC system (periplasm) (GTHRDabcpp)
   ATP [cytosol] + Reduced glutathione [periplasm] + H2O [cytosol] -> ADP [cytosol] + Reduced glutathione [cytosol] + H+ [cytosol] + Phosphate [cytosol]
   Genes: (IAELPNJJ_00652 and IAELPNJJ_00653 and IAELPNJJ_02165) or (IAELPNJJ_00651 and IAELPNJJ_00652 and IAELPNJJ_00653 and IAELPNJJ_00654)

354. L-isoleucine transport via ABC system (periplasm) (ILEabcpp)
   ATP [cytosol] + H2O [cytosol] + L-Isoleucine [periplasm] -> ADP [cytosol] + H+ [cytosol] + L-Isoleucine [cytosol] + Phosphate [cytosol]
   Genes: IAELPNJJ_01675 or (IAELPNJJ_01672 and IAELPNJJ_01676 and IAELPNJJ_01677 and IAELPNJJ_01678) or (IAELPNJJ_02432 and IAELPNJJ_02433 and IAELPNJJ_02434 and IAELPNJJ_02435) or (IAELPNJJ_01672 and IAELPNJJ_01675 and IAELPNJJ_01676 and IAELPNJJ_01677 and IAELPNJJ_01678)

355. L-isoleucine transport out via proton antiport (periplasm) (ILEt3pp)
   H+ [periplasm] + L-Isoleucine [cytosol] -> H+ [cytosol] + L-Isoleucine [periplasm]
   Genes: IAELPNJJ_03316

356. L-isoleucine reversible transport via proton symport (periplasm) (ILEt2rpp)
   H+ [periplasm] + L-Isoleucine [periplasm] -> H+ [cytosol] + L-Isoleucine [cytosol]
   Genes: IAELPNJJ_00001 or IAELPNJJ_01138

357. Inosine transport in via proton symport (periplasm) (INSt2pp)
   H+ [periplasm] + Inosine [periplasm] -> H+ [cytosol] + Inosine [cytosol]
   Genes: IAELPNJJ_00959 or IAELPNJJ_01779 or IAELPNJJ_03879

358. Inosine transport out via proton antiport (perisplasm) (INSt3pp)
   H+ [periplasm] + Inosine [cytosol] -> H+ [cytosol] + Inosine [periplasm]
   Genes: IAELPNJJ_01449

359. Lactose transport via proton aniport (periplasm) (LCTSt3ipp)
   H+ [periplasm] + Lactose [cytosol] -> H+ [cytosol] + Lactose [periplasm]
   Genes: IAELPNJJ_01976 or IAELPNJJ_02356 or IAELPNJJ_03453 or IAELPNJJ_04652

360. Lactose transport via proton symport (periplasm) (LCTStpp)
   H+ [periplasm] + Lactose [periplasm] -> H+ [cytosol] + Lactose [cytosol]
   Genes: IAELPNJJ_01189 or IAELPNJJ_01241

361. L-leucine transport via ABC system (periplasm) (LEUabcpp)
   ATP [cytosol] + H2O [cytosol] + L-Leucine [periplasm] -> ADP [cytosol] + H+ [cytosol] + L-Leucine [cytosol] + Phosphate [cytosol]
   Genes: IAELPNJJ_01675 or (IAELPNJJ_01672 and IAELPNJJ_01676 and IAELPNJJ_01677 and IAELPNJJ_01678) or (IAELPNJJ_01674 and IAELPNJJ_01676 and IAELPNJJ_01677 and IAELPNJJ_01678) or (IAELPNJJ_02432 and IAELPNJJ_02433 and IAELPNJJ_02434 and IAELPNJJ_02435) or (IAELPNJJ_01672 and IAELPNJJ_01675 and IAELPNJJ_01676 and IAELPNJJ_01677 and IAELPNJJ_01678) or (IAELPNJJ_01674 and IAELPNJJ_01675 and IAELPNJJ_01676 and IAELPNJJ_01677 and IAELPNJJ_01678)

362. L-leucine transport out via proton antiport (periplasm) (LEUt3pp)
   H+ [periplasm] + L-Leucine [cytosol] -> H+ [cytosol] + L-Leucine [periplasm]
   Genes: IAELPNJJ_00271 or IAELPNJJ_03316

363. L-leucine reversible transport via proton symport (periplasm) (LEUt2rpp)
   H+ [periplasm] + L-Leucine [periplasm] -> H+ [cytosol] + L-Leucine [cytosol]
   Genes: IAELPNJJ_00001 or IAELPNJJ_01138

364. Melibiose transport in via symport (periplasm) (MELIBt2pp)
   H+ [periplasm] + Melibiose [periplasm] -> H+ [cytosol] + Melibiose [cytosol]
   Genes: IAELPNJJ_01189 or IAELPNJJ_04202

365. Melibiose transport in via antiport (periplasm) (MELIBt3ipp)
   H+ [periplasm] + Melibiose [cytosol] -> H+ [cytosol] + Melibiose [periplasm]
   Genes: IAELPNJJ_02356 or IAELPNJJ_04652

366. L-methionine transport via ABC system (periplasm) (METabcpp)
   ATP [cytosol] + H2O [cytosol] + L-Methionine [periplasm] -> ADP [cytosol] + H+ [cytosol] + L-Methionine [cytosol] + Phosphate [cytosol]
   Genes: (IAELPNJJ_01011 and IAELPNJJ_01012) or (IAELPNJJ_01012 and IAELPNJJ_03326) or (IAELPNJJ_03325 and IAELPNJJ_03327) or (IAELPNJJ_01011 and IAELPNJJ_01012 and IAELPNJJ_01013) or (IAELPNJJ_03325 and IAELPNJJ_03326 and IAELPNJJ_03327) or (IAELPNJJ_02432 and IAELPNJJ_02433 and IAELPNJJ_02434 and IAELPNJJ_02435)

367. L-methionine tranport out via proton antiport (periplasm) (METt3pp)
   H+ [periplasm] + L-Methionine [cytosol] -> H+ [cytosol] + L-Methionine [periplasm]
   Genes: IAELPNJJ_00271 or IAELPNJJ_03316

368. Manganese transport in via permease (no H+) (MN2tipp)
   Manganese [cytosol] -> Manganese [periplasm]
   Genes: IAELPNJJ_03001

369. Manganese (Mn+2) transport in via proton symport (periplasm) (MNt2pp)
   H+ [periplasm] + Manganese [periplasm] -> H+ [cytosol] + Manganese [cytosol]
   Genes: IAELPNJJ_01780

370. Protoheme transport via ABC system  periplasm to cytosol (PHEME2abcpp)
   ATP [cytosol] + H2O [cytosol] + Protoheme [periplasm] -> ADP [cytosol] + H+ [cytosol] + Protoheme [cytosol] + Phosphate [cytosol]
   Genes: IAELPNJJ_00085 and IAELPNJJ_01029 and IAELPNJJ_01034

371. Protoheme transport via ABC system (periplasm) (PHEMEabcpp), EC 3.6.3.41
   ATP [cytosol] + H2O [cytosol] + Protoheme [cytosol] -> ADP [cytosol] + H+ [cytosol] + Protoheme [periplasm] + Phosphate [cytosol]
   Genes: IAELPNJJ_01944 or (IAELPNJJ_01942 and IAELPNJJ_01943 and IAELPNJJ_01944 and IAELPNJJ_01945 and IAELPNJJ_01946)

372. L-phenylalanine reversible transport via proton symport (periplasm) (PHEt2rpp)
   H+ [periplasm] + L-Phenylalanine [periplasm] -> H+ [cytosol] + L-Phenylalanine [cytosol]
   Genes: IAELPNJJ_00960 or IAELPNJJ_01653 or IAELPNJJ_02318 or IAELPNJJ_03411

373. L-phenylalanine transport out (periplasm) (PHEtipp)
   L-Phenylalanine [cytosol] -> L-Phenylalanine [periplasm]
   Genes: IAELPNJJ_02318

374. L-serine reversible transport via proton symport (periplasm) (SERt2rpp)
   H+ [periplasm] + L-Serine [periplasm] -> H+ [cytosol] + L-Serine [cytosol]
   Genes: IAELPNJJ_01604 or IAELPNJJ_02575 or IAELPNJJ_03771 or IAELPNJJ_03921

375. L-serine export via facilitated transport (SERtpp)
   L-Serine [cytosol] -> L-Serine [periplasm]
   Genes: IAELPNJJ_02361

376. L-serine via sodium symport (periplasm) (SERt4pp)
   Sodium [periplasm] + L-Serine [periplasm] -> Sodium [cytosol] + L-Serine [cytosol]
   Genes: IAELPNJJ_02599

377. Spermidine transport via ABC system (periplasm) (SPMDabcpp), EC 3.6.3.31
   ATP [cytosol] + H2O [cytosol] + Spermidine [periplasm] -> ADP [cytosol] + H+ [cytosol] + Phosphate [cytosol] + Spermidine [cytosol]
   Genes: IAELPNJJ_00214 or (IAELPNJJ_02272 and IAELPNJJ_02273) or (IAELPNJJ_02272 and IAELPNJJ_02273 and IAELPNJJ_02275) or (IAELPNJJ_02272 and IAELPNJJ_02274 and IAELPNJJ_02275) or (IAELPNJJ_00317 and IAELPNJJ_00318 and IAELPNJJ_00329 and IAELPNJJ_00330) or (IAELPNJJ_02272 and IAELPNJJ_02273 and IAELPNJJ_02274 and IAELPNJJ_02275)

378. Spermidine transport out via proton antiport (periplasm) (SPMDt3pp)
   H+ [periplasm] + Spermidine [cytosol] -> H+ [cytosol] + Spermidine [periplasm]
   Genes: IAELPNJJ_02400 and IAELPNJJ_02401

379. L-threonine transport via ABC system (periplasm) (THRabcpp)
   ATP [cytosol] + H2O [cytosol] + L-Threonine [periplasm] -> ADP [cytosol] + H+ [cytosol] + Phosphate [cytosol] + L-Threonine [cytosol]
   Genes: IAELPNJJ_01675 or (IAELPNJJ_01672 and IAELPNJJ_01676 and IAELPNJJ_01677 and IAELPNJJ_01678) or (IAELPNJJ_01672 and IAELPNJJ_01675 and IAELPNJJ_01676 and IAELPNJJ_01677 and IAELPNJJ_01678)

380. L-threonine efflux transport via proton antiport (periplasm) (THRt2pp)
   H+ [periplasm] + L-Threonine [cytosol] -> H+ [cytosol] + L-Threonine [periplasm]
   Genes: IAELPNJJ_00671 or IAELPNJJ_01197 or IAELPNJJ_04596

381. L-threonine reversible transport via proton symport (periplasm) (THRt2rpp)
   H+ [periplasm] + L-Threonine [periplasm] -> H+ [cytosol] + L-Threonine [cytosol]
   Genes: IAELPNJJ_02575

382. L-threonine  via sodium symport (periplasm) (THRt4pp)
   Sodium [periplasm] + L-Threonine [periplasm] -> Sodium [cytosol] + L-Threonine [cytosol]
   Genes: IAELPNJJ_02599

383. L-tryptophan reversible transport via proton symport (periplasm) (TRPt2rpp)
   H+ [periplasm] + L-Tryptophan [periplasm] -> H+ [cytosol] + L-Tryptophan [cytosol]
   Genes: IAELPNJJ_01653 or IAELPNJJ_02318 or IAELPNJJ_02544 or IAELPNJJ_03411

384. L-tryptophan transport out (periplasm) (TRPtipp)
   L-Tryptophan [cytosol] -> L-Tryptophan [periplasm]
   Genes: IAELPNJJ_02318

385. L-tyrosine reversible transport via proton symport (periplasm) (TYRt2rpp)
   H+ [periplasm] + L-Tyrosine [periplasm] -> H+ [cytosol] + L-Tyrosine [cytosol]
   Genes: IAELPNJJ_00960 or IAELPNJJ_01653 or IAELPNJJ_02318 or IAELPNJJ_02875 or IAELPNJJ_03411

386. L-tyrosine transport out (periplasm) (TYRtipp)
   L-Tyrosine [cytosol] -> L-Tyrosine [periplasm]
   Genes: IAELPNJJ_02318

387. Uracil transport in via proton symport (periplasm) (URAt2pp)
   H+ [periplasm] + Uracil [periplasm] -> H+ [cytosol] + Uracil [cytosol]
   Genes: IAELPNJJ_03636

388. Uracil export via facillitated diffusion (periplasm) (URAtpp)
   Uracil [cytosol] -> Uracil [periplasm]

389. L-valine transport via ABC system (periplasm) (VALabcpp)
   ATP [cytosol] + H2O [cytosol] + L-Valine [periplasm] -> ADP [cytosol] + H+ [cytosol] + Phosphate [cytosol] + L-Valine [cytosol]
   Genes: IAELPNJJ_01675 or (IAELPNJJ_01672 and IAELPNJJ_01676 and IAELPNJJ_01677 and IAELPNJJ_01678) or (IAELPNJJ_02432 and IAELPNJJ_02433 and IAELPNJJ_02434 and IAELPNJJ_02435) or (IAELPNJJ_01672 and IAELPNJJ_01675 and IAELPNJJ_01676 and IAELPNJJ_01677 and IAELPNJJ_01678)

390. L-valine transport out via proton antiport (periplasm) (VALt3pp)
   H+ [periplasm] + L-Valine [cytosol] -> H+ [cytosol] + L-Valine [periplasm]
   Genes: IAELPNJJ_03316 or (IAELPNJJ_04334 and IAELPNJJ_04335)

391. L-valine reversible transport via proton symport (periplasm) (VALt2rpp)
   H+ [periplasm] + L-Valine [periplasm] -> H+ [cytosol] + L-Valine [cytosol]
   Genes: IAELPNJJ_00001 or IAELPNJJ_01138 or (IAELPNJJ_04334 and IAELPNJJ_04335)